Purine and Pyrimidine Biosynthesis in an organism or community that the file does not name
Subsystem of E. coli iJR904 (bioasp/meneco-pp), a genome-scale metabolic model of an organism or community that the file does not name. It holds 21 reactions.
The model file names no subsystems; reactions are grouped by the subsystem or pathway that their identifiers have in BiGG, VMH, KEGG or MetaCyc, so a group may be only a fragment of its pathway.

1. Phosphoribosylaminoimidazolecarboxamide formyltransferase, EC 2.1.2.3
   10-Formyltetrahydrofolate + 5-Amino-1-(5-Phospho-D-ribosyl)imidazole-4-carboxamide ⇌ 5,6,7,8-Tetrahydrofolate + 5-Formamido-1-(5-phospho-D-ribosyl)imidazole-4-carboxamide  (cytosol)

2. IMP cyclohydrolase, EC 2.1.2.3, 3.5.4.10
   H2O + IMP C10H11N4O8P ⇌ 5-Formamido-1-(5-phospho-D-ribosyl)imidazole-4-carboxamide  (cytosol)

3. Phosphoribosylglycinamide formyltransferase, EC 2.1.2.2
   10-Formyltetrahydrofolate + N1-(5-Phospho-D-ribosyl)glycinamide ⇌ N2-Formyl-N1-(5-phospho-D-ribosyl)glycinamide + H+ + 5,6,7,8-Tetrahydrofolate  (cytosol)

4. Phosphoribosylformylglycinamidine synthase, EC 6.3.5.3
   ATP C10H12N5O13P3 + N2-Formyl-N1-(5-phospho-D-ribosyl)glycinamide + gln-L + H2O → ADP C10H12N5O10P2 + H+ + glu-L + Phosphate + 2-(Formamido)-N1-(5-phospho-D-ribosyl)acetamidine  (cytosol)

5. Phosphoribosylaminoimidazole synthase, EC 6.3.3.1
   ATP C10H12N5O13P3 + 2-(Formamido)-N1-(5-phospho-D-ribosyl)acetamidine → ADP C10H12N5O10P2 + 2 H+ + Phosphate + 5-amino-1-(5-phospho-D-ribosyl)imidazole  (cytosol)

6. Phosphoribosylaminoimidazole carboxylase, EC 6.3.4.18
   5-amino-1-(5-phospho-D-ribosyl)imidazole + ATP C10H12N5O13P3 + Bicarbonate → ADP C10H12N5O10P2 + H+ + Phosphate + 5-phosphoribosyl-5-carboxyaminoimidazole  (cytosol)

7. Aspartate carbamoyltransferase, EC 2.1.3.2
   asp-L + Carbamoyl phosphate → H+ + Phosphate + N-Carbamoyl-L-aspartate  (cytosol)

8. Dihydroorotase, EC 3.5.2.3
   (S)-Dihydroorotate + H2O ⇌ H+ + N-Carbamoyl-L-aspartate  (cytosol)

9. CTP synthase (glutamine), EC 6.3.4.2
   ATP C10H12N5O13P3 + gln-L + H2O + UTP C9H11N2O15P3 → ADP C10H12N5O10P2 + 2 H+ + glu-L + CTP C9H12N3O14P3 + Phosphate  (cytosol)

10. Dihydoorotic acid dehydrogenase (quinone8)
   (S)-Dihydroorotate + Ubiquinone-8 → Orotate C5H3N2O4 + Ubiquinol-8  (cytosol)

11. Glutamine phosphoribosyldiphosphate amidotransferase, EC 2.4.2.14
   gln-L + H2O + 5-Phospho-alpha-D-ribose 1-diphosphate → glu-L + Diphosphate + 5-Phospho-beta-D-ribosylamine  (cytosol)

12. Phosphoribosylglycinamide synthase, EC 6.3.4.13
   ATP C10H12N5O13P3 + Glycine + 5-Phospho-beta-D-ribosylamine ⇌ ADP C10H12N5O10P2 + H+ + N1-(5-Phospho-D-ribosyl)glycinamide + Phosphate  (cytosol)

13. GAR transformylase-T, EC 2.1.2, 2.1.2.-
   ATP C10H12N5O13P3 + Formate + N1-(5-Phospho-D-ribosyl)glycinamide → N2-Formyl-N1-(5-phospho-D-ribosyl)glycinamide + ADP C10H12N5O10P2 + H+ + Phosphate  (cytosol)

14. Orotidine-5'-phosphate decarboxylase, EC 4.1.1.23
   H+ + Orotidine 5'-phosphate → CO2 + UMP C9H11N2O9P  (cytosol)

15. Phosphoribosylaminoimidazolesuccinocarboxamide synthase, EC 6.3.2.6
   5-amino-1-(5-phospho-D-ribosyl)imidazole-4-carboxylate + asp-L + ATP C10H12N5O13P3 → ADP C10H12N5O10P2 + H+ + Phosphate + (S)-2-[5-Amino-1-(5-phospho-D-ribosyl)imidazole-4-carboxamido]succinate  (cytosol)

16. Adenylsuccinate lyase, EC 4.3.2.2
   N6-(1,2-Dicarboxyethyl)-AMP ⇌ Fumarate + AMP C10H12N5O7P  (cytosol)

17. Fumarate dependent DHORD, EC 1.3.98.1
   (S)-Dihydroorotate + Fumarate → Succinate + Orotate C5H3N2O4  (cytosol)

18. Adenylosuccinate synthase, EC 6.3.4.4
   asp-L + GTP C10H12N5O14P3 + IMP C10H11N4O8P → 2 H+ + Phosphate + N6-(1,2-Dicarboxyethyl)-AMP + GDP C10H12N5O11P2  (cytosol)

19. GMP reductase, EC 1.7.1.7
   GMP C10H12N5O8P + 2 H+ + NADPH → IMP C10H11N4O8P + NADP+ + Ammonium  (cytosol)

20. IMP dehydrogenase, EC 1.1.1.205
   H2O + IMP C10H11N4O8P + NAD+ → H+ + Xanthosine 5'-phosphate + NADH  (cytosol)

21. GMP synthase, EC 6.3.5.2
   ATP C10H12N5O13P3 + gln-L + H2O + Xanthosine 5'-phosphate → 2 H+ + GMP C10H12N5O8P + glu-L + Diphosphate + AMP C10H12N5O7P  (cytosol)